S94_minglc_871_04-11-2021 (andreas-wagner-uzh/community-assembly-2022): Pantothenate and CoA biosynthesis
Organism: an organism or community that the file does not name
4 reactions.
The model file names no subsystems; reactions are grouped by the subsystem or pathway that their identifiers have in BiGG, VMH, KEGG or MetaCyc, so a group may be only a fragment of its pathway.

1. Dephospho-CoA nucleotidohydrolase (R03036)
   H2O + dpcoa ⇌ AMP + pan4p  (cytosol)

2. 2-Acetolactate pyruvate-lyase (carboxylating) (R00006)
   2 Pyruvate → CO2 + ALCTT  (cytosol)

3. 2,3-Dihydroxy-3-methylbutanoate:NADP+ oxidoreductase (isomerizing) (R03051)
   NADPH + H+ + ALCTT → NADP + 2,3-Dihydroxy-isovalerate  (cytosol)

4. 2,3-Dihydroxy-3-methylbutanoate hydro-lyase (R01209)
   2,3-Dihydroxy-isovalerate → H2O + 3mob  (cytosol)